Brevundimonas-naejangsanensis (paromita98/RECONSTRUCTION-OF-GENOME-SCALE-METABOLIC-MODEL): L-aspartate biosynthesis
Organism: Brevundimonas naejangsanensis
7 reactions and 1 gene.

reaction | equation | compartment | EC | gene rule | PMID
L-Aspartate:2-oxoglutarate aminotransferase | 2-Oxoglutarate + L-Aspartate ⇌ Oxaloacetate + L-Glutamate | cytosol | 2.6.1.1 | NZ_CP032707_1_2413705_2412515 | -
L-Phenylalanine:2-oxoglutarate aminotransferase | 2-Oxoglutarate + L-Phenylalanine ⇌ L-Glutamate + Phenylpyruvate | cytosol | 2.6.1.1, 2.6.1.57, 2.6.1.27 | NZ_CP032707_1_2413705_2412515 | -
L-Tyrosine:2-oxoglutarate aminotransferase | 2-Oxoglutarate + L-Tyrosine ⇌ L-Glutamate + p-hydroxyphenylpyruvate | cytosol | 2.6.1.1 | NZ_CP032707_1_2413705_2412515 | -
L-Cysteine:2-oxoglutarate aminotransferase | 2-Oxoglutarate + L-Cysteine ⇌ L-Glutamate + Mercaptopyruvate | cytosol | 2.6.1.1 | NZ_CP032707_1_2413705_2412515 | -
L-Cysteate:2-oxoglutarate aminotransferase | 2-Oxoglutarate + L-Cysteate ⇌ L-Glutamate + 3-Sulfopyruvate | cytosol | 2.6.1.1 | NZ_CP032707_1_2413705_2412515 | -
3-Sulfino-L-alanine:2-oxoglutarate aminotransferase | 2-Oxoglutarate + 3-Sulfinoalanine ⇌ L-Glutamate + 3-Sulfinopyruvate | cytosol | 2.6.1.1 | NZ_CP032707_1_2413705_2412515 | -
L-erythro-4-Hydroxyglutamate:2-oxoglutarate aminotransferase | 2-Oxoglutarate + (2S,4R)-2-amino-4-hydroxypentanedioate ⇌ L-Glutamate + (2R)-2-hydroxy-4-oxopentanedioate | cytosol | 2.6.1.1 | NZ_CP032707_1_2413705_2412515 | -